model_with_databases_subs (diCenzo-Lab/011_2023_Soybean_FBA), a genome-scale metabolic model of an organism or community that the file does not name: subsystems with one or two reactions (part 3 of 3)

Cysteine and methionine metabolism rn00330 Arginine and proline metabolism rn00480 Glutathione metabolism rn01100 Metabolic pathways
- Leave_S-ADENOSYLMETHIONINAMINE + Leave_SPERMIDINE -> Leave_5-METHYLTHIOADENOSINE + Leave_PROTON + Leave_SPERMINE in the cytosol. Leave R SPERMINE-SYNTHASE-RXN c, encoded by Leave_GN7V-58551 or Leave_GN7V-63457 or Leave_GN7V-51158 or Leave_GN7V-59795 or Leave_GN7V-56283 or Leave_GN7V-66068.

Alanine, aspartate and glutamate metabolism rn00350 Tyrosine metabolism rn00650 Butanoate metabolism rn00760 Nicotinate and nicotinamide metabolism rn01100 Metabolic pathways rn01120 Microbial metabolism in diverse environments MODULE M00027 GABA (gamma-Aminobutyrate) shunt
- Leave_NAD + Leave_SUCC-S-ALD + Leave_WATER -> Leave_NADH + 2 Leave_PROTON + Leave_SUC in the mitochondrion. Leave R SUCCINATE-SEMIALDEHYDE-DEHYDROGENASE-RXN m, encoded by Leave_GN7V-65511 or Leave_GN7V-41607 or Leave_GN7V-44690 or Leave_GN7V-45074 or Leave_GN7V-49336 or Leave_GN7V-61017.
- Root_NAD + Root_SUCC-S-ALD + Root_WATER -> Root_NADH + 2 Root_PROTON + Root_SUC in the mitochondrion. Root R SUCCINATE-SEMIALDEHYDE-DEHYDROGENASE-RXN m, encoded by Root_GN7V-65511 or Root_GN7V-41607 or Root_GN7V-44690 or Root_GN7V-45074 or Root_GN7V-49336 or Root_GN7V-61017.

Starch and sucrose metabolism rn01100 Metabolic pathways rn01110 Biosynthesis of secondary metabolites
- Leave_SUCROSE-6P + Leave_WATER -> Leave_Pi + Leave_SUCROSE in the cytosol. Leave R SUCROSE-PHOSPHATASE-RXN c, encoded by Leave_GN7V-42351 or Leave_GN7V-49921 or Leave_GN7V-57854.
- Bacteroid g6p A <-> Bacteroid f6p B in the cytosol. Bacteroid_PGI, encoded by Bacteroid_blr6758.

Thiamine metabolism rn01100 Metabolic pathways rn01240 Biosynthesis of cofactors
- Leave_THIAMINE + Leave_WATER -> Leave_HMP + Leave_PROTON + Leave_THZ in the cytosol. Leave R THIAMINASE-RXN c, encoded by Leave_GN7V-65490 or Leave_GN7V-66638.

Glycine, serine and threonine metabolism rn00290 Valine, leucine and isoleucine biosynthesis rn01100 Metabolic pathways rn01110 Biosynthesis of secondary metabolites rn01230 Biosynthesis of amino acids MODULE M00570 Isoleucine biosynthesis, threonine => 2-oxobutanoate => isoleucine
- Leave_THR -> Leave_2-OXOBUTANOATE + Leave_AMMONIUM in the compartment p. Leave R THREDEHYD-RXN p, encoded by Leave_GN7V-48749 or Leave_GN7V-54243.

Ascorbate and aldarate metabolism rn00520 Amino sugar and nucleotide sugar metabolism rn00541 O-Antigen nucleotide sugar biosynthesis rn01100 Metabolic pathways rn01240 Biosynthesis of cofactors rn01250 Biosynthesis of nucleotide sugars
- Leave_UDP-GLUCURONATE -> Leave_UDP-D-GALACTURONATE in the cytosol. Leave R UDP-GLUCURONATE-4-EPIMERASE-RXN c, encoded by Leave_GN7V-44136 or Leave_GN7V-44440 or Leave_GN7V-46986 or Leave_GN7V-48449 or Leave_GN7V-50963 or Leave_GN7V-54147 or Leave_GN7V-54528 or Leave_GN7V-55151 or Leave_GN7V-57175 or Leave_GN7V-59747 or Leave_GN7V-62832.
- Root_UDP-GLUCURONATE -> Root_UDP-D-GALACTURONATE in the cytosol. Root R UDP-GLUCURONATE-4-EPIMERASE-RXN c, encoded by Root_GN7V-44136 or Root_GN7V-44440 or Root_GN7V-46986 or Root_GN7V-48449 or Root_GN7V-50963 or Root_GN7V-54147 or Root_GN7V-54528 or Root_GN7V-55151 or Root_GN7V-57175 or Root_GN7V-59747 or Root_GN7V-62832.

Pentose and glucuronate interconversions rn00053 Ascorbate and aldarate metabolism rn00520 Amino sugar and nucleotide sugar metabolism rn00541 O-Antigen nucleotide sugar biosynthesis rn01100 Metabolic pathways rn01240 Biosynthesis of cofactors rn01250 Biosynthesis of nucleotide sugars MODULE M00014 Glucuronate pathway (uronate pathway) M00129 Ascorbate biosynthesis, animals, glucose-1P => ascorbate
- Leave_CPD-12575 + 2 Leave_NAD + Leave_WATER -> 2 Leave_NADH + 3 Leave_PROTON + Leave_UDP-GLUCURONATE in the cytosol. Leave R UGD-RXN c, encoded by Leave_GN7V-43260 or Leave_GN7V-43574 or Leave_GN7V-44081 or Leave_GN7V-44993 or Leave_GN7V-48422 or Leave_GN7V-51057 or Leave_GN7V-56065 or Leave_GN7V-56393 or Leave_GN7V-58857 or Leave_GN7V-61925.
- Root_CPD-12575 + 2 Root_NAD + Root_WATER -> 2 Root_NADH + 3 Root_PROTON + Root_UDP-GLUCURONATE in the cytosol. Root R UGD-RXN c, encoded by Root_GN7V-43260 or Root_GN7V-43574 or Root_GN7V-44081 or Root_GN7V-44993 or Root_GN7V-48422 or Root_GN7V-51057 or Root_GN7V-56065 or Root_GN7V-56393 or Root_GN7V-58857 or Root_GN7V-61925.

Arginine biosynthesis rn00230 Purine metabolism rn00791 Atrazine degradation rn01100 Metabolic pathways rn01120 Microbial metabolism in diverse environments
- 2 Leave_PROTON + Leave_UREA + Leave_WATER -> 2 Leave_AMMONIUM + Leave_CARBON-DIOXIDE in the cytosol. Leave R UREASE-RXN c, encoded by Leave_GN7V-47082 or Leave_GN7V-56355 or Leave_GN7V-60414.
- 2 Root_PROTON + Root_UREA + Root_WATER -> 2 Root_AMMONIUM + Root_CARBON-DIOXIDE in the cytosol. Root R UREASE-RXN c, encoded by Root_GN7V-47082 or Root_GN7V-56355 or Root_GN7V-60414.

Phenylpropanoid biosynthesis rn01110 Biosynthesis of secondary metabolites
- Root_CONIFERYL-ALCOHOL + Root_CPD-12575 -> Root_CPD-1777 + Root_PROTON + Root_UDP in the cytosol. Root R 2.4.1.111-RXN c, encoded by Root_GN7V-42717 or Root_GN7V-55129 or Root_GN7V-46804 or Root_GN7V-42579 or Root_GN7V-53610 or Root_GN7V-41356 or Root_GN7V-58566.

Ubiquinone and other terpenoid-quinone biosynthesis rn00350 Tyrosine metabolism rn01100 Metabolic pathways rn01240 Biosynthesis of cofactors MODULE M00044 Tyrosine degradation, tyrosine => homogentisate
- Root_OXYGEN-MOLECULE + Root_P-HYDROXY-PHENYLPYRUVATE -> Root_CARBON-DIOXIDE + Root_HOMOGENTISATE in the cytosol. Root R 4-HYDROXYPHENYLPYRUVATE-DIOXYGENASE-RXN c, encoded by Root_GN7V-61509 or Root_GN7V-55830 or Root_GN7V-52868.

Folate biosynthesis rn01240 Biosynthesis of cofactors
- Root_CHORISMATE + Root_GLN -> Root_4-AMINO-4-DEOXYCHORISMATE + Root_GLT in the compartment p. Root R PABASYN-RXN p, encoded by Root_GN7V-48385 or Root_GN7V-50284.
- Root_4-AMINO-4-DEOXYCHORISMATE -> Root_P-AMINO-BENZOATE + Root_PROTON + Root_PYRUVATE in the compartment p. Root R ADCLY-RXN p, encoded by Root_GN7V-50730 or Root_GN7V-51044 or Root_GN7V-53933 or Root_GN7V-61985 or Root_GN7V-62312.

Teichoic acid biosynthesis rn00564 Glycerophospholipid metabolism rn01100 Metabolic pathways MODULE M00090 Phosphatidylcholine (PC) biosynthesis, choline => PC
- Root_ATP + Root_CHOLINE -> Root_ADP + Root_PHOSPHORYL-CHOLINE + Root_PROTON in the cytosol. Root R CHOLINE-KINASE-RXN c, encoded by Root_GN7V-57620 or Root_GN7V-65354 or Root_GN7V-57349 or Root_GN7V-62726 or Root_G-9861 or Root_G-9860.

Folate biosynthesis rn01100 Metabolic pathways rn01240 Biosynthesis of cofactors MODULE M00126 Tetrahydrofolate biosynthesis, GTP => THF M00840 Tetrahydrofolate biosynthesis, mediated by ribA and trpF, GTP => THF M00841 Tetrahydrofolate biosynthesis, mediated by PTPS, GTP => THF
- Root_DIHYDROPTERIN-CH2OH-PP + Root_P-AMINO-BENZOATE -> Root_7-8-DIHYDROPTEROATE + Root_PPI in the mitochondrion. Root R H2PTEROATESYNTH-RXN m, no gene assigned.
- Root_7-8-DIHYDROPTEROATE + Root_ATP + Root_GLT -> Root_ADP + Root_DIHYDROFOLATE + Root_PROTON + Root_Pi in the mitochondrion. Root R DIHYDROFOLATESYNTH-RXN m, encoded by Root_GN7V-48616 or Root_GN7V-53851.

Glycerophospholipid metabolism rn01100 Metabolic pathways MODULE M00092 Phosphatidylethanolamine (PE) biosynthesis, ethanolamine => PE
- Root_ATP + Root_ETHANOL-AMINE -> Root_ADP + Root_PHOSPHORYL-ETHANOLAMINE + Root_PROTON in the cytosol. Root R ETHANOLAMINE-KINASE-RXN c, encoded by Root_GN7V-63698 or Root_GN7V-65354 or Root_GN7V-65766 or Root_GN7V-48254 or Root_GN7V-57349 or Root_GN7V-57388 or Root_GN7V-57620 or Root_GN7V-58096 or Root_GN7V-59791 or Root_GN7V-62726.

Starch and sucrose metabolism rn00521 Streptomycin biosynthesis rn00524 Neomycin, kanamycin and gentamicin biosynthesis rn01100 Metabolic pathways rn01110 Biosynthesis of secondary metabolites
- Root_ATP + Root_GLC -> Root_ADP + Root_GLC-6-P + Root_PROTON in the cytosol. Root R GLUCOKIN-RXN c, encoded by Root_GN7V-64116 or Root_GN7V-49301.

Alanine, aspartate and glutamate metabolism rn00910 Nitrogen metabolism rn01100 Metabolic pathways rn01110 Biosynthesis of secondary metabolites rn01120 Microbial metabolism in diverse environments
- Root_2-KETOGLUTARATE + Root_GLN + Root_NADH + Root_PROTON -> 2 Root_GLT + Root_NAD in the compartment p. Root R GLUTAMATE-SYNTHASE-NADH-RXN p, encoded by Root_GN7V-65341 or Root_GN7V-66680 or Root_GN7V-42819 or Root_GN7V-44822 or Root_GN7V-47186 or Root_GN7V-47993.

Glycerolipid metabolism rn01100 Metabolic pathways
- Root_ATP + Root_GLYCEROL <-> Root_ADP + Root_GLYCEROL-3P + Root_PROTON in the cytosol. Root R GLYCEROL-KIN-RXN c, encoded by Root_GN7V-66276 or Root_GN7V-41334 or Root_GN7V-47360 or Root_GN7V-63786.

Biosynthesis of cofactors
- Root_GTP + Root_WATER -> Root_DIHYDRONEOPTERIN-P3 + Root_FORMATE + Root_PROTON in the cytosol. Root R GTP-CYCLOHYDRO-I-RXN c, encoded by Root_GN7V-46415 or Root_GN7V-48468 or Root_GN7V-49072 or Root_GN7V-50697 or Root_GN7V-55026.

Folate biosynthesis rn01100 Metabolic pathways rn01240 Biosynthesis of cofactors MODULE M00126 Tetrahydrofolate biosynthesis, GTP => THF M00840 Tetrahydrofolate biosynthesis, mediated by ribA and trpF, GTP => THF
- Root_DIHYDRO-NEO-PTERIN -> Root_AMINO-OH-HYDROXYMETHYL-DIHYDROPTERIDINE + Root_GLYCOLALDEHYDE in the cytosol. Root R H2NEOPTERINALDOL-RXN c, encoded by Root_GN7V-57113 or Root_GN7V-54689 or Root_GN7V-54421 or Root_GN7V-53607.

Folate biosynthesis rn01100 Metabolic pathways rn01240 Biosynthesis of cofactors MODULE M00126 Tetrahydrofolate biosynthesis, GTP => THF
- Root_DIHYDRONEOPTERIN-P3 + Root_WATER -> Root_DIHYDRONEOPTERIN-P + Root_PPI + Root_PROTON in the cytosol. Root R H2NEOPTERINP3PYROPHOSPHOHYDRO-RXN c, encoded by Root_GN7V-44698 or Root_GN7V-49923 or Root_GN7V-42032 or Root_GN7V-51401 or Root_GN7V-66322 or Root_GN7V-66737.

Folate biosynthesis rn01100 Metabolic pathways MODULE M00126 Tetrahydrofolate biosynthesis, GTP => THF M00840 Tetrahydrofolate biosynthesis, mediated by ribA and trpF, GTP => THF M00841 Tetrahydrofolate biosynthesis, mediated by PTPS, GTP => THF
- Root_AMINO-OH-HYDROXYMETHYL-DIHYDROPTERIDINE + Root_ATP -> Root_AMP + Root_DIHYDROPTERIN-CH2OH-PP + Root_PROTON in the mitochondrion. Root R H2PTERIDINEPYROPHOSPHOKIN-RXN m, encoded by Root_GN7V-55034 or Root_GN7V-46711.

Valine, leucine and isoleucine degradation rn01100 Metabolic pathways MODULE M00036 Leucine degradation, leucine => acetoacetate + acetyl-CoA
- Root_3-METHYL-CROTONYL-COA + Root_ATP + Root_HCO3 -> Root_ADP + Root_PROTON + Root_Pi + Root_TRANS-3-METHYL-GLUTACONYL-COA in the mitochondrion. Root R METHYLCROTONYL-COA-CARBOXYLASE-RXN m, encoded by Root_GN7V-56179 or Root_GN7V-56544 or Root_GN7V-58981 or Root_GN7V-60185.
- Root_TRANS-3-METHYL-GLUTACONYL-COA + Root_WATER -> Root_3-HYDROXY-3-METHYL-GLUTARYL-COA in the mitochondrion. Root R METHYLGLUTACONYL-COA-HYDRATASE-RXN m, encoded by Root_GN7V-49798 or Root_GN7V-54738.

Arginine and proline metabolism rn00480 Glutathione metabolism rn01100 Metabolic pathways rn01110 Biosynthesis of secondary metabolites MODULE M00134 Polyamine biosynthesis, arginine => ornithine => putrescine
- Root_L-ORNITHINE + 2 Root_PROTON -> Root_CARBON-DIOXIDE + Root_PUTRESCINE in the cytosol. Root R ORNDECARBOX-RXN c, encoded by Root_GN7V-54723 or Root_GN7V-64072.

Fatty acid elongation rn01040 Biosynthesis of unsaturated fatty acids rn01100 Metabolic pathways rn01212 Fatty acid metabolism
- Root_PALMITYL-COA + Root_WATER -> Root_CO-A + Root_PALMITATE + Root_PROTON in the cytosol. Root R PALMITOYL-COA-HYDROLASE-RXN c, encoded by Root_GN7V-48260 or Root_GN7V-41313 or Root_GN7V-57436 or Root_GN7V-50073 or Root_GN7V-42376 or Root_GN7V-43006 or Root_GN7V-57552 or Root_GN7V-52860 or Root_GN7V-49212 or Root_GN7V-41437 or Root_GN7V-64961 or Root_GN7V-65754 or Root_GN7V-66073 or Root_GN7V-67245.

Glycolysis / Gluconeogenesis rn00020 Citrate cycle (TCA cycle) rn00620 Pyruvate metabolism rn00710 Carbon fixation in photosynthetic organisms rn01100 Metabolic pathways rn01110 Biosynthesis of secondary metabolites rn01120 Microbial metabolism in diverse environments rn01200 Carbon metabolism MODULE M00003 Gluconeogenesis, oxaloacetate => fructose-6P M00170 C4-dicarboxylic acid cycle, phosphoenolpyruvate carboxykinase type
- Root_ATP + Root OXALACETIC ACID -> Root_ADP + Root_CARBON-DIOXIDE + Root_PHOSPHO-ENOL-PYRUVATE in the cytosol. Root R PEPCARBOXYKIN-RXN c, encoded by Root_GN7V-55577 or Root_GN7V-44890 or Root_GN7V-44934 or Root_GN7V-47348 or Root_GN7V-51274 or Root_GN7V-53393 or Root_GN7V-58263 or Root_GN7V-63099.

Biosynthesis of cofactors MODULE M00129 Ascorbate biosynthesis, animals, glucose-1P => ascorbate
- Root_L-GULONO-1-4-LACTONE + Root_OXYGEN-MOLECULE -> Root_ASCORBATE + Root_HYDROGEN-PEROXIDE + Root_PROTON in the cytosol. Root R RXN-13689 c, encoded by Root_GN7V-64704 or Root_GN7V-64722 or Root_GN7V-64773 or Root_GN7V-66143 or Root_GN7V-66189 or Root_GN7V-66587 or Root_GN7V-66691 or Root_GN7V-55559.

Glycerophospholipid metabolism rn01100 Metabolic pathways
- Root_PHOSPHORYL-CHOLINE + Root_WATER -> Root_CHOLINE + Root_Pi in the cytosol. Root R RXN-5647 c, encoded by Root_GN7V-46444 or Root_GN7V-46090 or Root_GN7V-56475 or Root_GN7V-59272 or Root_GN7V-47792 or Root_GN7V-47565 or Root_GN7V-47076 or Root_GN7V-53102.
- Nodule_MNXM229 + Nodule_MNXM2 -> Nodule_MNXM90 + Nodule_MNXM9 in the cytosol. Nodule R RXN-5647 c, encoded by Nodule_GN7V-56475.

Glycerophospholipid metabolism
- Root_PHOSPHORYL-ETHANOLAMINE + Root_WATER -> Root_ETHANOL-AMINE + Root_Pi in the cytosol. Root R RXN-7948 c, encoded by Root_GN7V-46444 or Root_GN7V-46090 or Root_GN7V-56475 or Root_GN7V-59272 or Root_GN7V-47792 or Root_GN7V-47565 or Root_GN7V-47076 or Root_GN7V-53102.

Citrate cycle (TCA cycle) rn01100 Metabolic pathways rn01110 Biosynthesis of secondary metabolites rn01120 Microbial metabolism in diverse environments rn01210 2-Oxocarboxylic acid metabolism MODULE M00009 Citrate cycle (TCA cycle, Krebs cycle) M00010 Citrate cycle, first carbon oxidation, oxaloacetate => 2-oxoglutarate M00740 Methylaspartate cycle
- Root_OXALO-SUCCINATE + Root_PROTON -> Root_2-KETOGLUTARATE + Root_CARBON-DIOXIDE in the cytosol. Root R RXN-8642 c, encoded by Root_GN7V-41191 or Root_GN7V-41964 or Root_GN7V-49349 or Root_GN7V-50896 or Root_GN7V-54368 or Root_GN7V-59138.

Fatty acid biosynthesis rn00071 Fatty acid degradation rn01100 Metabolic pathways rn01212 Fatty acid metabolism MODULE M00086 beta-Oxidation, acyl-CoA synthesis
- Root_ATP + Root_CO-A + Root_PALMITATE -> Root_AMP + Root_PALMITYL-COA + Root_PPI in the cytosol. Root R RXN-9623 c, encoded by Root_GN7V-51331 or Root_GN7V-48028 or Root_GN7V-52688 or Root_GN7V-58343 or Root_GN7V-57995 or Root_GN7V-45792 or Root_GN7V-61015 or Root_GN7V-61007 or Root_GN7V-63308 or Root_GN7V-45248 or Root_GN7V-40555 or Root_GN7V-62471 or Root_GN7V-57004 or Root_GN7V-61622 or Root_GN7V-43315 or Root_GN7V-61192 or Root_GN7V-48963 or Root_GN7V-54956 or Root_GN7V-60843 or Root_GN7V-47917 or Root_GN7V-46633 or Root_GN7V-44901 or Root_GN7V-61534 or Root_GN7V-64806.

Tyrosine metabolism rn00400 Phenylalanine, tyrosine and tryptophan biosynthesis rn01100 Metabolic pathways rn01110 Biosynthesis of secondary metabolites
- Root_PYRUVATE + Root_TYR <-> Root_L-ALPHA-ALANINE + Root_P-HYDROXY-PHENYLPYRUVATE in the cytosol. Root R RXN3O-4157 c, encoded by Root_GN7V-64082 or Root_GN7V-42853.
- Nodule_MNXM23 + Nodule_MNXM76 <-> Nodule_MNXM32 + Nodule_P-HYDROXY-PHENYLPYRUVATE in the cytosol. Nodule R RXN3O-4157 c, encoded by Nodule_GN7V-64082.

Galactose metabolism rn00520 Amino sugar and nucleotide sugar metabolism rn00541 O-Antigen nucleotide sugar biosynthesis rn01100 Metabolic pathways rn01250 Biosynthesis of nucleotide sugars MODULE M00632 Galactose degradation, Leloir pathway, galactose => alpha-D-glucose-1P
- Root_CPD-12575 <-> Root_CPD-14553 in the cytosol. Root R UDPGLUCEPIM-RXN c, encoded by Root_GN7V-56430 or Root_GN7V-58897 or Root_GN7V-45419 or Root_GN7V-45421 or Root_GN7V-48594 or Root_GN7V-49454 or Root_GN7V-50619 or Root_GN7V-53848 or Root_GN7V-55110 or Root_GN7V-55652 or Root_GN7V-55682 or Root_GN7V-56988.

Pyrimidine metabolism rn01232 Nucleotide metabolism
- Root_ATP + Root_URIDINE -> Root_ADP + Root_PROTON + Root_UMP in the cytosol. Root R URIDINEKIN-RXN c, encoded by Root_GN7V-63635 or Root_GN7V-52699 or Root_GN7V-47017 or Root_GN7V-49186 or Root_GN7V-58870 or Root_GN7V-47528 or Root_GN7V-47502 or Root_GN7V-53561 or Root_GN7V-46864 or Root_GN7V-52110 or Root_GN7V-63915 or Root_GN7V-63396 or Root_GN7V-64050 or Root_GN7V-40850 or Root_GN7V-58923 or Root_GN7V-64660 or Root_GN7V-65041 or Root_GN7V-65555 or Root_GN7V-66031 or Root_GN7V-66545 or Root_GN7V-66851.

Phenylalanine metabolism rn00400 Phenylalanine, tyrosine and tryptophan biosynthesis rn00960 Tropane, piperidine and pyridine alkaloid biosynthesis rn01100 Metabolic pathways rn01110 Biosynthesis of secondary metabolites
- Nodule_MNXM23 + Nodule_MNXM97 <-> Nodule_MNXM32 + Nodule_PHENYL-PYRUVATE in the cytosol. Nodule R 2.6.1.58-RXN c, encoded by Nodule_GN7V-64082.

Inositol phosphate metabolism rn01100 Metabolic pathways
- Nodule_ATP + Nodule_INOSITOL-1-3-4-TRIPHOSPHATE -> Nodule_ADP + Nodule_CPD-506 + Nodule_MNXM1 in the cytosol. Nodule R 2.7.1.139-RXN c, encoded by Nodule_GN7V-40928.

Benzoate degradation rn00650 Butanoate metabolism rn01100 Metabolic pathways rn01120 Microbial metabolism in diverse environments rn01200 Carbon metabolism
- Nodule_ACETOACETYL-COA + Nodule_MNXM1 + Nodule_NADPH -> Nodule_NADP + Nodule_S-3-HYDROXYBUTANOYL-COA in the cytosol. Nodule R 3-HYDROXYBUTYRYL-COA-DEHYDROGENASE-RXN c, encoded by Nodule_GN7V-46046.

Glycine, serine and threonine metabolism rn01100 Metabolic pathways rn01110 Biosynthesis of secondary metabolites rn01200 Carbon metabolism rn01230 Biosynthesis of amino acids
- Nodule_MNXM53 -> Nodule_MNXM15 + Nodule_MNXM23 in the cytosol. Nodule R 4.3.1.17-RXN c, encoded by Nodule_GN7V-64301.

Glycine, serine and threonine metabolism rn00470 D-Amino acid metabolism rn01100 Metabolic pathways
- Nodule_MNXM53 -> Nodule_D-SERINE in the cytosol. Nodule R 5.1.1.18-RXN c, encoded by Nodule_GN7V-64301.
- Nodule_D-SERINE -> Nodule_MNXM15 + Nodule_MNXM23 in the cytosol. Nodule R DSERDEAM-RXN c, encoded by Nodule_GN7V-64301.

Arginine biosynthesis rn00250 Alanine, aspartate and glutamate metabolism rn00910 Nitrogen metabolism rn01100 Metabolic pathways rn01120 Microbial metabolism in diverse environments rn01200 Carbon metabolism MODULE M00740 Methylaspartate cycle
- Nodule_2-KETOGLUTARATE + Nodule_MNXM15 + Nodule_MNXM1 + Nodule_NADPH -> Nodule_MNXM2 + Nodule_MNXM89557 + Nodule_NADP in the cytosol. Nodule R GLUTDEHYD-RXN c, encoded by Nodule_GN7V-47341.

Lysine biosynthesis rn00620 Pyruvate metabolism rn01100 Metabolic pathways rn01110 Biosynthesis of secondary metabolites rn01120 Microbial metabolism in diverse environments rn01210 2-Oxocarboxylic acid metabolism rn01230 Biosynthesis of amino acids rn01240 Biosynthesis of cofactors MODULE M00030 Lysine biosynthesis, AAA pathway, 2-oxoglutarate => 2-aminoadipate => lysine M00433 Lysine biosynthesis, 2-oxoglutarate => 2-oxoadipate M00608 2-Oxocarboxylic acid chain extension, 2-oxoglutarate => 2-oxoadipate => 2-oxopimelate => 2-oxosuberate
- Nodule_2-KETOGLUTARATE + Nodule_ACETYL-COA + Nodule_MNXM1 + Nodule_MNXM2 -> Nodule_CO-A + Nodule_MNXM722779 in the cytosol. Nodule R HOMOCITRATE-SYNTHASE-RXN c, encoded by Nodule_GN7V-46155.

Nicotinate and nicotinamide metabolism rn01100 Metabolic pathways rn01240 Biosynthesis of cofactors
- Nodule_ATP + Nodule_NAD -> Nodule_ADP + Nodule_MNXM1 + Nodule_NADP in the cytosol. Nodule R NAD-KIN-RXN c, encoded by Nodule_GN7V-61303.

Pentose phosphate pathway rn01100 Metabolic pathways
- Nodule_ATP + Nodule_CPD-10330 + Nodule_MNXM1 -> Nodule_ADP + Nodule_CPD-15318 in the cytosol. Nodule R RIBOKIN-RXN c, encoded by Nodule_GN7V-59726.

Phenylalanine metabolism rn00400 Phenylalanine, tyrosine and tryptophan biosynthesis rn00960 Tropane, piperidine and pyridine alkaloid biosynthesis rn01100 Metabolic pathways rn01110 Biosynthesis of secondary metabolites rn01210 2-Oxocarboxylic acid metabolism rn01230 Biosynthesis of amino acids MODULE M00024 Phenylalanine biosynthesis, chorismate => phenylpyruvate => phenylalanine
- Nodule_2-KETOGLUTARATE + Nodule_MNXM97 <-> Nodule_MNXM89557 + Nodule_PHENYL-PYRUVATE in the cytosol. Nodule R RXN-10814 c, no gene assigned.

Fatty acid degradation rn00310 Lysine degradation rn00380 Tryptophan metabolism rn00650 Butanoate metabolism rn00720 Carbon fixation pathways in prokaryotes rn01100 Metabolic pathways rn01110 Biosynthesis of secondary metabolites rn01120 Microbial metabolism in diverse environments rn01200 Carbon metabolism rn01212 Fatty acid metabolism MODULE M00032 Lysine degradation, lysine => saccharopine => acetoacetyl-CoA M00087 beta-Oxidation M00374 Dicarboxylate-hydroxybutyrate cycle M00375 Hydroxypropionate-hydroxybutylate cycle M00957 Lysine degradation, bacteria, L-lysine => glutarate => succinate/acetyl-CoA
- Nodule_NAD + Nodule_S-3-HYDROXYBUTANOYL-COA <-> Nodule_ACETOACETYL-COA + Nodule_MNXM1 + Nodule_NADH in the cytosol. Nodule R RXN-11662 c, encoded by Nodule_GN7V-46046.
- Bacteroid_3hbcoa + Bacteroid_nad <-> Bacteroid_aacoa + Bacteroid_h + Bacteroid_nadh in the cytosol. Bacteroid_HACD1, encoded by Bacteroid_blr1160.

beta-Alanine metabolism rn00640 Propanoate metabolism rn00720 Carbon fixation pathways in prokaryotes rn01100 Metabolic pathways rn01120 Microbial metabolism in diverse environments rn01200 Carbon metabolism MODULE M00013 Malonate semialdehyde pathway, propanoyl-CoA => acetyl-CoA M00375 Hydroxypropionate-hydroxybutylate cycle M00376 3-Hydroxypropionate bi-cycle
- Nodule_ACRYLYL-COA + Nodule_MNXM2 -> Nodule_3-HYDROXY-PROPIONYL-COA in the mitochondrion. Nodule R RXN-6383 m, no gene assigned.

Inositol phosphate metabolism rn01100 Metabolic pathways MODULE M00131 Inositol phosphate metabolism, Ins(1,3,4,5)P4 => Ins(1,3,4)P3 => myo-inositol
- Nodule_CPD-506 + Nodule_MNXM2 -> Nodule_INOSITOL-1-3-4-TRIPHOSPHATE + Nodule_MNXM9 in the cytosol. Nodule R RXN-8730 c, encoded by Nodule_GN7V-60790.

Ubiquinone and other terpenoid-quinone biosynthesis rn00350 Tyrosine metabolism rn00400 Phenylalanine, tyrosine and tryptophan biosynthesis rn00401 Novobiocin biosynthesis rn00950 Isoquinoline alkaloid biosynthesis rn01100 Metabolic pathways rn01110 Biosynthesis of secondary metabolites rn01210 2-Oxocarboxylic acid metabolism rn01230 Biosynthesis of amino acids MODULE M00025 Tyrosine biosynthesis, chorismate => HPP => tyrosine M00044 Tyrosine degradation, tyrosine => homogentisate
- Nodule_2-KETOGLUTARATE + Nodule_MNXM76 <-> Nodule_MNXM89557 + Nodule_P-HYDROXY-PHENYLPYRUVATE in the cytosol. Nodule R TYROSINE-AMINOTRANSFERASE-RXN c, encoded by Nodule_GN7V-64082.

Phenylalanine metabolism rn00362 Benzoate degradation rn00620 Pyruvate metabolism rn00621 Dioxin degradation rn00622 Xylene degradation rn01100 Metabolic pathways rn01120 Microbial metabolism in diverse environments rn01220 Degradation of aromatic compounds MODULE M00545 Trans-cinnamate degradation, trans-cinnamate => acetyl-CoA M00569 Catechol meta-cleavage, catechol => acetyl-CoA / 4-methylcatechol => propanoyl-CoA
- Bacteroid_acald + Bacteroid_coa + Bacteroid_nad <-> Bacteroid_accoa + Bacteroid_h + Bacteroid_nadh in the cytosol. Bacteroid_ACALD, no gene assigned.

Purine metabolism rn00920 Sulfur metabolism rn01100 Metabolic pathways rn01120 Microbial metabolism in diverse environments MODULE M00176 Assimilatory sulfate reduction, sulfate => H2S
- Bacteroid_aps + Bacteroid_atp -> Bacteroid_adp + Bacteroid_h + Bacteroid_paps in the cytosol. Bacteroid_ADSK, encoded by Bacteroid_bll1475.

Glycine, serine and threonine metabolism rn00860 Porphyrin metabolism rn01100 Metabolic pathways rn01110 Biosynthesis of secondary metabolites rn01240 Biosynthesis of cofactors MODULE M00868 Heme biosynthesis, animals and fungi, glycine => heme
- Bacteroid_gly + Bacteroid_h + Bacteroid_succoa -> Bacteroid_5aop + Bacteroid_co2 + Bacteroid_coa in the cytosol. Bacteroid_ALASm, encoded by Bacteroid_bll1200.

Butanoate metabolism rn01100 Metabolic pathways MODULE M00088 Ketone body biosynthesis, acetyl-CoA => acetoacetate/3-hydroxybutyrate/acetone
- Bacteroid_acac + Bacteroid_nadh <-> Bacteroid_bhb + Bacteroid_nad in the cytosol. Bacteroid_BDH, encoded by Bacteroid_blr1488.

Pyruvate metabolism
- Bacteroid_fad + Bacteroid mal L <-> Bacteroid_fadh2 + 2 Bacteroid_h + Bacteroid_oaa in the cytosol. Bacteroid_DMALRED, encoded by Bacteroid_bll0284.

Glutathione metabolism rn00720 Carbon fixation pathways in prokaryotes rn01100 Metabolic pathways rn01120 Microbial metabolism in diverse environments rn01200 Carbon metabolism rn01210 2-Oxocarboxylic acid metabolism rn01230 Biosynthesis of amino acids MODULE M00009 Citrate cycle (TCA cycle, Krebs cycle) M00010 Citrate cycle, first carbon oxidation, oxaloacetate => 2-oxoglutarate M00173 Reductive citrate cycle (Arnon-Buchanan cycle)
- Bacteroid_icit + Bacteroid_nadp <-> Bacteroid_akg + Bacteroid_co2 + Bacteroid_nadph in the cytosol. Bacteroid_ICDHyr, encoded by Bacteroid_blr5747.

Starch and sucrose metabolism rn01100 Metabolic pathways
- Bacteroid_h2o + Bacteroid_malt -> 2 Bacteroid_glc_A in the cytosol. Bacteroid_MALT, encoded by Bacteroid_blr0901.

Valine, leucine and isoleucine degradation rn00630 Glyoxylate and dicarboxylate metabolism rn00640 Propanoate metabolism rn00720 Carbon fixation pathways in prokaryotes rn01100 Metabolic pathways rn01120 Microbial metabolism in diverse environments rn01200 Carbon metabolism MODULE M00373 Ethylmalonyl pathway M00375 Hydroxypropionate-hydroxybutylate cycle M00376 3-Hydroxypropionate bi-cycle M00741 Propanoyl-CoA metabolism, propanoyl-CoA => succinyl-CoA
- Bacteroid mmcoa S <-> Bacteroid mmcoa R in the cytosol. Bacteroid_MME, encoded by Bacteroid_bll4901.

Metabolic pathways rn01110 Biosynthesis of secondary metabolites rn01120 Microbial metabolism in diverse environments rn01200 Carbon metabolism MODULE M00307 Pyruvate oxidation, pyruvate => acetyl-CoA
- Bacteroid_coa + Bacteroid_nad + Bacteroid_pyr -> Bacteroid_accoa + Bacteroid_co2 + Bacteroid_nadh in the cytosol. Bacteroid_PDH, encoded by (Bacteroid_bll4782 and Bacteroid_bll4783 and (Bacteroid_blr3720)) and (Bacteroid_bll4779) and (Bacteroid_blr3722).

Methane metabolism rn01100 Metabolic pathways rn01120 Microbial metabolism in diverse environments rn01200 Carbon metabolism MODULE M00345 Formaldehyde assimilation, ribulose monophosphate pathway
- Bacteroid_atp + Bacteroid f6p B -> Bacteroid_adp + Bacteroid fdp B + Bacteroid_h in the cytosol. Bacteroid_PFK, encoded by Bacteroid_blr4659.

Valine, leucine and isoleucine degradation rn00630 Glyoxylate and dicarboxylate metabolism rn00640 Propanoate metabolism rn00720 Carbon fixation pathways in prokaryotes rn01100 Metabolic pathways rn01110 Biosynthesis of secondary metabolites rn01120 Microbial metabolism in diverse environments rn01200 Carbon metabolism MODULE M00373 Ethylmalonyl pathway M00375 Hydroxypropionate-hydroxybutylate cycle M00376 3-Hydroxypropionate bi-cycle M00741 Propanoyl-CoA metabolism, propanoyl-CoA => succinyl-CoA
- Bacteroid_atp + Bacteroid_hco3 + Bacteroid_ppcoa -> Bacteroid_adp + Bacteroid_h + Bacteroid mmcoa S + Bacteroid_pi in the cytosol. Bacteroid_PPCOAC, encoded by Bacteroid_bll5267 and Bacteroid_bll5356.

Pentose phosphate pathway rn00710 Carbon fixation in photosynthetic organisms rn01100 Metabolic pathways rn01110 Biosynthesis of secondary metabolites rn01120 Microbial metabolism in diverse environments rn01200 Carbon metabolism rn01230 Biosynthesis of amino acids MODULE M00004 Pentose phosphate pathway (Pentose phosphate cycle) M00007 Pentose phosphate pathway, non-oxidative phase, fructose 6P => ribose 5P M00165 Reductive pentose phosphate cycle (Calvin cycle) M00167 Reductive pentose phosphate cycle, glyceraldehyde-3P => ribulose-5P M00580 Pentose phosphate pathway, archaea, fructose 6P => ribose 5P
- Bacteroid_r5p <-> 2 Bacteroid_h + Bacteroid ru5p D in the cytosol. Bacteroid_RPI, encoded by Bacteroid_blr3755.

Purine metabolism rn01100 Metabolic pathways
- Leave_CPD-1091 <-> Leave_GLYOX + Leave_UREA in the cytosol. Leave UREIDOGLYCOLATE-LYASE-RXN c, no gene assigned.
- Root_CPD-1091 <-> Root_GLYOX + Root_UREA in the cytosol. Root UREIDOGLYCOLATE-LYASE-RXN c, no gene assigned.